# Cardiolipin Biosynthesis CL(10:0/i-13:0/21:0/25:0) (SMP0603421)

Organism: Rattus norvegicus
Category: Metabolite Pathway / Metabolic
Propagated by homology from SMP0180783

## Summary
Cardiolipin (CL) is an important component of the inner mitochondrial membrane where it constitutes about 20% of the total lipid composition. It is essential for the optimal function of numerous enzymes that are involved in mitochondrial energy metabolism (Wikipedia). Cardiolipin biosynthesis occurs mainly in the mitochondria, but there also exists an alternative synthesis route for CDP-diacylglycerol that takes place in the endoplasmic reticulum. This second route may supplement this pathway. All membrane-localized enzymes are coloured dark green in the image. First, dihydroxyacetone phosphate (or glycerone phosphate) from glycolysis is used by the cytosolic enzyme glycerol-3-phosphate dehydrogenase [NAD(+)] to synthesize sn-glycerol 3-phosphate. Second, the mitochondrial outer membrane enzyme glycerol-3-phosphate acyltransferase esterifies an acyl-group to the sn-1 position of sn-glycerol 3-phosphate to form 1-acyl-sn-glycerol 3-phosphate (lysophosphatidic acid or LPA). Third, the enzyme 1-acyl-sn-glycerol-3-phosphate acyltransferase converts LPA into phosphatidic acid (PA or 1,2-diacyl-sn-glycerol 3-phosphate) by esterifying an acyl-group to the sn-2 position of the glycerol backbone. PA is then transferred to the inner mitochondrial membrane to continue cardiolipin synthesis. Fourth, magnesium-dependent phosphatidate cytidylyltransferase catalyzes the conversion of PA into CDP-diacylglycerol. Fifth, CDP-diacylglycerol--glycerol-3-phosphate 3-phosphatidyltransferase synthesizes phosphatidylglycerophosphate (PGP). Sixth, phosphatidylglycerophosphatase and protein-tyrosine phosphatase dephosphorylates PGP to form phosphatidylglycerol (PG). Last, cardiolipin synthase catalyzes the synthesis of cardiolipin by transferring a phosphatidyl group from a second CDP-diacylglycerol to PG. It requires a divalent metal cation cofactor.

## References
PMID 15057822, PMID 22673903, PMID 15489334, PMID 15632090